Nucleotide Salvage Pathway in Escherichia coli (genome 562.46728)
Subsystem of BiGGr 562_46728, a genome-scale metabolic model of Escherichia coli (genome 562.46728). It holds 128 reactions and 85 genes.
The model file names no subsystems; reactions are grouped by the subsystem or pathway that their identifiers have in BiGG, VMH, KEGG or MetaCyc, so a group may be only a fragment of its pathway.

- P(1),P(5)-bis(5'-adenosyl) pentaphosphate(5-) + water -> ADP(3-) + ATP(4-) + 2 hydron in the cytosol. Ap5A hydrolase (EC 3.6.1.61), encoded by OHIPCCOO_04625. Rhea 30527.
- ATP(4-) + dGDP(3-) <-> ADP(3-) + dGTP(4-) in the cytosol. nucleoside-diphosphate kinase (ATP:dGDP) (EC 2.7.4.6), encoded by OHIPCCOO_04068 or OHIPCCOO_01326. Rhea 27690.
- ATP(4-) + dUDP(3-) <-> ADP(3-) + dUTP(4-) in the cytosol. nucleoside-diphosphate kinase (ATP:dUDP) (EC 2.7.4.6), encoded by OHIPCCOO_04068 or OHIPCCOO_01326. Rhea 28582.
- ATP(4-) + dADP(3-) <-> ADP(3-) + dATP(4-) in the cytosol. nucleoside-diphosphate kinase (ATP:dADP) (EC 2.7.4.6), encoded by OHIPCCOO_04068 or OHIPCCOO_01326. Rhea 27674.
- adenosine 5'-monophosphate(2-) + ITP(4-) <-> ADP(3-) + IDP(3-) in the cytosol. adentylate kinase (ITP), encoded by OHIPCCOO_04068. Rhea 29867.
- ATP(4-) + uridine 5'-monophosphate(2-) <-> ADP(3-) + UDP(3-) in the cytosol. UMP kinase (EC 2.7.4.14, 2.7.4.22, 2.7.4.4), encoded by OHIPCCOO_03590 or OHIPCCOO_04455. Rhea 24400.
- ATP(4-) + dCDP(3-) <-> ADP(3-) + dCTP(4-) in the cytosol. nucleoside-diphosphate kinase (ATP:dCDP) (EC 2.7.4.6), encoded by OHIPCCOO_04068 or OHIPCCOO_01326. Rhea 27678.
- adenosine 5'-monophosphate(2-) + ATP(4-) <-> 2 ADP(3-) in the cytosol. adenylate kinase (EC 2.7.4.3), encoded by OHIPCCOO_04068. Rhea 12973.
- ATP(4-) + UDP(3-) <-> ADP(3-) + UTP(4-) in the cytosol. nucleoside-diphosphate kinase (ATP:UDP) (EC 2.7.4.6), encoded by OHIPCCOO_04068 or OHIPCCOO_01326. Rhea 25098.
- ATP(4-) + CDP(3-) <-> ADP(3-) + CTP(4-) in the cytosol. nucleoside-diphosphate kinase (ATP:CDP) (EC 2.7.4.6), encoded by OHIPCCOO_01326 or OHIPCCOO_04068. Rhea 25237.
- ATP(4-) + dTDP(3-) <-> ADP(3-) + dTTP(4-) in the cytosol. nucleoside-diphosphate kinase (ATP:dTDP) (EC 2.7.4.6), encoded by OHIPCCOO_04068 or OHIPCCOO_01326. Rhea 27682.
- ATP(4-) + 2'-deoxyguanosine 5'-monophosphate(2-) <-> ADP(3-) + dGDP(3-) in the cytosol. deoxyguanylate kinase (dGMP:ATP) (EC 2.7.4.12, 2.7.4.13, 2.7.4.8), encoded by OHIPCCOO_00151. Rhea 12697.
- ATP(4-) + dTMP(2-) <-> ADP(3-) + dTDP(3-) in the cytosol. dTMP kinase (EC 2.7.4.12, 2.7.4.13, 2.7.4.9), encoded by OHIPCCOO_03232. Rhea 13517.
- ATP(4-) + GDP(3-) <-> ADP(3-) + GTP(4-) in the cytosol. nucleoside-diphosphate kinase (ATP:GDP) (EC 2.7.4.6), encoded by OHIPCCOO_04068 or OHIPCCOO_01326. Rhea 27686.
- adenosine 5'-monophosphate(2-) + GTP(4-) <-> ADP(3-) + GDP(3-) in the cytosol. adentylate kinase (GTP) (EC 2.7.4.10, 2.7.4.4), encoded by OHIPCCOO_04068. Rhea 29863.
- ATP(4-) + cytidine 5'-monophosphate(2-) <-> ADP(3-) + CDP(3-) in the cytosol. cytidylate kinase (CMP) (EC 2.7.4.14, 2.7.4.25), encoded by OHIPCCOO_03590. Rhea 11600.
- ATP(4-) + 2'-deoxycytosine 5'-monophosphate(2-) <-> ADP(3-) + dCDP(3-) in the cytosol. cytidylate kinase (dCMP) (EC 2.7.4.13, 2.7.4.14, 2.7.4.25), encoded by OHIPCCOO_03590. Rhea 25094.
- ATP(4-) + guanosine 5'-monophosphate(2-) <-> ADP(3-) + GDP(3-) in the cytosol. guanylate kinase (GMP:ATP) (EC 2.7.4.8), encoded by OHIPCCOO_00151. Rhea 20780.
- ATP(4-) + 2'-deoxyadenosine 5'-monophosphate(2-) <-> ADP(3-) + dADP(3-) in the cytosol. deoxyadenylate kinase (EC 2.7.4.11, 2.7.4.13, 2.7.4.3), encoded by OHIPCCOO_04068. Rhea 23100.
- GDP(3-) + water -> guanosine 5'-monophosphate(2-) + hydron + hydrogenphosphate in the cytosol. nucleoside-diphosphatase (GDP) (EC 3.6.1.42, 3.6.1.5, 3.6.1.6), encoded by OHIPCCOO_03114 or OHIPCCOO_00182. Rhea 22156.
- guanosine 5'-monophosphate(2-) + water -> guanosine + hydrogenphosphate in the cytosol. 5'-nucleotidase (GMP) (EC 3.1.3.5), encoded by OHIPCCOO_01095 or OHIPCCOO_00440 or OHIPCCOO_04352 or OHIPCCOO_03882. Rhea 27714.
- guanosine + hydrogenphosphate <-> guanine + alpha-D-ribose 1-phosphate(2-) in the cytosol. purine-nucleoside phosphorylase (Guanosine) (EC 2.4.2.1, 2.4.2.15), encoded by OHIPCCOO_04694. Rhea 13233.
- guanine + 5-O-phosphonato-alpha-D-ribofuranosyl diphosphate(5-) -> guanosine 5'-monophosphate(2-) + diphosphate(3-) in the cytosol. guanine phosphoribosyltransferase (EC 2.4.2.22, 2.4.2.7, 2.4.2.8), encoded by OHIPCCOO_04553 or OHIPCCOO_04362. Rhea 25424.
- ATP(4-) + hydron + nicotinate D-ribonucleotide(2-) <-> deamido-NAD(2-) + diphosphate(3-) in the cytosol. nicotinate-nucleotide adenylyltransferase (EC 2.7.7.1, 2.7.7.18), encoded by OHIPCCOO_03915. Rhea 22860.
- 2'-deoxyguanosine + hydrogenphosphate <-> 2-deoxy-alpha-D-ribose 1-phosphate(2-) + guanine in the cytosol. purine-nucleoside phosphorylase (Deoxyguanosine) (EC 2.4.2.1, 2.4.2.4), encoded by OHIPCCOO_04694. Rhea 27738.
- hydrogenphosphate + thymidine <-> 2-deoxy-alpha-D-ribose 1-phosphate(2-) + thymine in the cytosol. thymidine phosphorylase (EC 2.4.2.2, 2.4.2.4), encoded by OHIPCCOO_04696. Rhea 16037.
- 2'-deoxyinosine + hydrogenphosphate <-> 2-deoxy-alpha-D-ribose 1-phosphate(2-) + hypoxanthine in the cytosol. purine-nucleoside phosphorylase (Deoxyinosine) (EC 2.4.2.1, 2.4.2.4), encoded by OHIPCCOO_04694. Rhea 27750.
- hypoxanthine + 5-O-phosphonato-alpha-D-ribofuranosyl diphosphate(5-) -> IMP(2-) + diphosphate(3-) in the cytosol. hypoxanthine phosphoribosyltransferase (Hypoxanthine) (EC 2.4.2.8), encoded by OHIPCCOO_04362 or OHIPCCOO_04553. Rhea 17973.
- water + IMP(2-) -> inosine + hydrogenphosphate in the cytosol. 5'-nucleotidase (IMP) (EC 3.1.3.5, 3.1.3.99), encoded by OHIPCCOO_01095 or OHIPCCOO_00440. Rhea 27718.
- inosine + hydrogenphosphate <-> hypoxanthine + alpha-D-ribose 1-phosphate(2-) in the cytosol. purine-nucleoside phosphorylase (Inosine) (EC 2.4.2.1, 2.4.2.15), encoded by OHIPCCOO_04694. Rhea 27646.
- water + hypoxanthine + NAD(1-) -> hydron + NADH(2-) + 7H-xanthine in the cytosol. hypoxanthine dehydrogenase (EC 1.17.1.4), encoded by OHIPCCOO_00947 and OHIPCCOO_00946 and OHIPCCOO_00945.
- adenosine + water + hydron -> inosine + ammonium in the cytosol. Adenosine deaminase (EC 3.5.4.4), encoded by OHIPCCOO_02464. Rhea 24408.
- ATP(4-) + inosine -> ADP(3-) + hydron + IMP(2-) in the cytosol. insosine kinase (EC 2.7.1.73), encoded by OHIPCCOO_04065. Rhea 21140.
- 2'-deoxyadenosine + water + hydron -> 2'-deoxyinosine + ammonium in the cytosol. Deoxyadenosine deaminase (EC 3.5.4.4), encoded by OHIPCCOO_02464. Rhea 28190.
- adenine + water + hydron -> hypoxanthine + ammonium in the cytosol. adenine deaminase (EC 3.5.4.2), encoded by OHIPCCOO_00078. Rhea 23688.
- cytidine + water + hydron -> ammonium + uridine in the cytosol. cytidine deaminase (EC 3.5.4.5), encoded by OHIPCCOO_01685. Rhea 16069.
- hydrogenphosphate + uridine <-> alpha-D-ribose 1-phosphate(2-) + uracil in the cytosol. pyrimidine-nucleoside phosphorylase (uracil) (EC 2.4.2.2, 2.4.2.3), encoded by OHIPCCOO_05274. Rhea 24388.
- adenosine + hydrogenphosphate <-> adenine + alpha-D-ribose 1-phosphate(2-) in the cytosol. purine-nucleoside phosphorylase (Adenosine) (EC 2.4.2.1), encoded by OHIPCCOO_04694. Rhea 27642.
- adenine + 5-O-phosphonato-alpha-D-ribofuranosyl diphosphate(5-) -> adenosine 5'-monophosphate(2-) + diphosphate(3-) in the cytosol. adenine phosphoribosyltransferase (EC 2.4.2.7, 2.4.2.8), encoded by OHIPCCOO_04073. Rhea 16609.
- adenosine 5'-monophosphate(2-) + water -> adenosine + hydrogenphosphate in the cytosol. 5'-nucleotidase (AMP) (EC 3.1.3.5), encoded by OHIPCCOO_01095 or OHIPCCOO_04352 or OHIPCCOO_00440 or OHIPCCOO_03882. Rhea 29375.
- adenosine + ATP(4-) -> ADP(3-) + adenosine 5'-monophosphate(2-) + hydron in the cytosol. adenosine kinase (EC 2.7.1.20, 2.7.1.74), encoded by OHIPCCOO_04068. Rhea 20824.
- adenosine 5'-monophosphate(2-) + water -> adenine + D-ribofuranose 5-phosphate(2-) in the cytosol. AMP nucleosidase (EC 3.2.2.4), encoded by OHIPCCOO_02013. Rhea 20129.
- 2'-deoxycytidine + water + hydron -> 2'-deoxyuridine + ammonium in the cytosol. deoxycytidine deaminase (EC 3.5.4.5), encoded by OHIPCCOO_01685. Rhea 13433.
- ATP(4-) + 2'-deoxyuridine -> ADP(3-) + dUMP(2-) + hydron in the cytosol. deoxyuridine kinase (ATP:Deoxyuridine) (EC 2.7.1.145, 2.7.1.21), encoded by OHIPCCOO_02994. Rhea 28206.
- dUMP(2-) + (6R)-5,10-methylenetetrahydrofolate(2-) -> dihydrofolate(2-) + dTMP(2-) in the cytosol. thymidylate synthase (EC 2.1.1.45), encoded by OHIPCCOO_01006. Rhea 12104.
- dTMP(2-) + water -> hydrogenphosphate + thymidine in the cytosol. 5'-nucleotidase (dTMP) (EC 3.1.3.35, 3.1.3.5, 3.1.3.89), encoded by OHIPCCOO_01095 or OHIPCCOO_04706 or OHIPCCOO_01542 or OHIPCCOO_04352. Rhea 11080.
- ATP(4-) + thymidine -> ADP(3-) + dTMP(2-) + hydron in the cytosol. thymidine kinase (ATP:thymidine) (EC 2.7.1.145, 2.7.1.21), encoded by OHIPCCOO_02994. Rhea 19129.
- dCTP(4-) + water + hydron -> dUTP(4-) + ammonium in the cytosol. dCTP deaminase (EC 3.5.4.13), encoded by OHIPCCOO_01835. Rhea 22680.
- dUTP(4-) + water -> dUMP(2-) + hydron + diphosphate(3-) in the cytosol. dUTP diphosphatase (EC 3.6.1.-, 3.6.1.23, 3.6.1.9), encoded by OHIPCCOO_00159 or OHIPCCOO_01579. Rhea 10248.
- dUMP(2-) + water -> 2'-deoxyuridine + hydrogenphosphate in the cytosol. 5'-nucleotidase (dUMP) (EC 3.1.3.5, 3.1.3.89), encoded by OHIPCCOO_01095 or OHIPCCOO_04706 or OHIPCCOO_01542 or OHIPCCOO_04352. Rhea 29355.
- cytosine + water + hydron -> ammonium + uracil in the cytosol. Cytosine deaminase (EC 3.5.4.1), encoded by OHIPCCOO_04206. Rhea 20605.
- 5-O-phosphonato-alpha-D-ribofuranosyl diphosphate(5-) + uracil -> diphosphate(3-) + uridine 5'-monophosphate(2-) in the cytosol. uracil phosphoribosyltransferase (EC 2.4.2.9), encoded by OHIPCCOO_01347. Rhea 13017.
- water + uridine 5'-monophosphate(2-) -> hydrogenphosphate + uridine in the cytosol. 5'-nucleotidase (UMP) (EC 3.1.3.5), encoded by OHIPCCOO_01095 or OHIPCCOO_04706 or OHIPCCOO_03882. Rhea 29359.
- GTP(4-) + uridine -> GDP(3-) + hydron + uridine 5'-monophosphate(2-) in the cytosol. uridine kinase (GTP:Uridine) (EC 2.7.1.48), encoded by OHIPCCOO_01834. Rhea 27650.
- GDP(3-) + hydron + phosphonatoenolpyruvate -> GTP(4-) + pyruvate in the cytosol. Pyruvate Kinase (Anaerobic, GTP forming) (EC 2.7.1.40), encoded by OHIPCCOO_02223. Rhea 30295.
- GTP(4-) + water -> guanosine + triphosphate(4-) in the cytosol. Nucleoside triphosphate tripolyhydrolase, encoded by OHIPCCOO_04464. Rhea 30559.
- ATP(4-) + guanosine -> ADP(3-) + guanosine 5'-monophosphate(2-) + hydron in the cytosol. guanosine kinase (EC 2.7.1.73), encoded by OHIPCCOO_04065. Rhea 27710.
- 5,6-dihydrouracil + NAD(1-) <-> hydron + NADH(2-) + uracil in the cytosol. dihydrouracil dehydrogenase (NAD) (EC 1.3.1.1), encoded by OHIPCCOO_01681 and OHIPCCOO_01682. Rhea 20189.
- (Z)-3-aminoacrylate + water + hydron -> 3-oxopropanoate + ammonium in the cytosol. 3-aminoacrylate hydrolase (EC 3.5.1.-), encoded by OHIPCCOO_03428. Rhea 34947.
- hydron + 3-oxopropanoate + NADPH(4-) -> 3-hydroxypropionate + NADP(3-) in the cytosol. malonic semialdehyde reductase (EC 1.1.1.-, 1.1.1.298), encoded by OHIPCCOO_03429 or OHIPCCOO_02652. Rhea 26438.
- CDP(3-) + hydron + phosphonatoenolpyruvate -> CTP(4-) + pyruvate in the cytosol. Pyruvate Kinase (Anaerobic, CTP forming) (EC 2.7.1.40), encoded by OHIPCCOO_02223. Rhea 56952.
- CTP(4-) + water -> cytidine 5'-monophosphate(2-) + hydron + diphosphate(3-) in the cytosol. Nucleoside triphosphate pyrophosphorylase (ctp) (EC 3.6.1.65, 3.6.1.8, 3.6.1.9), encoded by OHIPCCOO_02325 or OHIPCCOO_01053. Rhea 27762.
- cytidine 5'-monophosphate(2-) + water -> cytidine + hydrogenphosphate in the cytosol. 5'-nucleotidase (CMP) (EC 3.1.3.5, 3.1.3.91), encoded by OHIPCCOO_01095 or OHIPCCOO_03882. Rhea 29367.
- ATP(4-) + cytidine -> ADP(3-) + cytidine 5'-monophosphate(2-) + hydron in the cytosol. cytidine kinase (ATP) (EC 2.7.1.213, 2.7.1.48), encoded by OHIPCCOO_01834. Rhea 24674.
- cytidine 5'-monophosphate(2-) + water -> cytosine + D-ribofuranose 5-phosphate(2-) in the cytosol. CMP nucleosidase (EC 3.2.2.10), no gene assigned. Rhea 30075.
- 2 ATP(4-) + hydron -> P(1),P(4)-bis(5'-adenosyl) tetraphosphate(4-) + diphosphate(3-) in the cytosol. Ap4A synthetase (EC 2.7.7), encoded by OHIPCCOO_04935. Rhea 34935.
- P(1),P(4)-bis(5'-adenosyl) tetraphosphate(4-) + water -> 2 ADP(3-) + 2 hydron in the cytosol. Ap4A hydrolase (EC 3.6.1.41), encoded by OHIPCCOO_04625. Rhea 24252.
- hydron + phosphonatoenolpyruvate + UDP(3-) -> pyruvate + UTP(4-) in the cytosol. Pyruvate Kinase (Anaerobic, UTP forming) (EC 2.7.1.40), encoded by OHIPCCOO_02223. Rhea 56948.
- water + UTP(4-) -> hydron + diphosphate(3-) + uridine 5'-monophosphate(2-) in the cytosol. Nucleoside triphosphate pyrophosphorylase (utp) (EC 3.6.1.8, 3.6.1.9), encoded by OHIPCCOO_01053 or OHIPCCOO_00573. Rhea 29395.
- dTDP(3-) + hydron + phosphonatoenolpyruvate -> dTTP(4-) + pyruvate in the cytosol. Pyruvate Kinase (Anaerobic, dTTP forming), encoded by OHIPCCOO_02223.
- dTTP(4-) + water -> dTMP(2-) + hydron + diphosphate(3-) in the cytosol. Nucleoside triphosphate pyrophosphorylase (dttp) (EC 3.6.1.19, 3.6.1.9), encoded by OHIPCCOO_01053 or OHIPCCOO_01579 or OHIPCCOO_00573. Rhea 28534.
- hydron + NADH(2-) + dioxygen + uracil -> NAD(1-) + ureidoperacrylic acid in the cytosol. pyrimidine oxygenase, encoded by OHIPCCOO_03430 and OHIPCCOO_03425.
- water + NAD(1-) + 7H-xanthine -> hydron + NADH(2-) + 7H-purine-2,6,8-triol in the cytosol. xanthine dehydrogenase (EC 1.17.1.4), encoded by OHIPCCOO_00947 and OHIPCCOO_00946 and OHIPCCOO_00945.
- dATP(4-) + water + hydron -> dITP(4-) + ammonium in the cytosol. dATP amine hydrolysis (spontaneous), spontaneous (no gene).
- dITP(4-) + water -> 2'-deoxyinosine 5'-phosphate(2-) + hydron + diphosphate(3-) in the cytosol. Nucleoside triphosphate pyrophosphorylase (ditp) (EC 3.6.1.-, 3.6.1.66), encoded by OHIPCCOO_00856. Rhea 28342.
- 2'-deoxyinosine 5'-phosphate(2-) + water -> 2'-deoxyinosine + hydrogenphosphate in the cytosol. 5'-nucleotidase (dIMP), encoded by OHIPCCOO_01095 or OHIPCCOO_01542 or OHIPCCOO_00440 or OHIPCCOO_04352. Rhea 29383.
- ATP(4-) + water + hydron -> ITP(4-) + ammonium in the cytosol. ATP amine hydrolysis (spontaneous) (EC 3.5.4.17, 3.5.4.18), spontaneous (no gene). Rhea 13037.
- water + ITP(4-) -> hydron + IDP(3-) + hydrogenphosphate in the cytosol. nucleoside-triphosphatase (ITP) (EC 3.6.1, 3.6.1.5), encoded by OHIPCCOO_04903 or OHIPCCOO_04684. Rhea 28330.
- GTP(4-) + water + hydron -> ammonium + XTP(4-) in the cytosol. GTP amine hydrolysis (spontaneous), spontaneous (no gene).
- water + XTP(4-) -> hydron + hydrogenphosphate + XDP(3-) in the cytosol. nucleoside-triphosphatase (XTP) (EC 3.6.1), encoded by OHIPCCOO_04684. Rhea 28406.
- carbamate + 2 hydron -> carbon dioxide + ammonium in the cytosol. carbamate deaminase (EC 3.5.1.110, 4.2.1.104), spontaneous (no gene). Rhea 15649.
- dITP(4-) + water -> 2'-deoxyinosine 5'-diphosphate(3-) + hydron + hydrogenphosphate in the cytosol. nucleoside-triphosphatase (dITP), encoded by OHIPCCOO_04684. Rhea 30859.
- NADH(2-) + (Z)-3-aminoperacrylic acid -> (Z)-3-aminoacrylate + water + NAD(1-) in the cytosol. peroxyaminoacrylate reductase, encoded by OHIPCCOO_03427.
- water + ureidoperacrylic acid -> carbamate + hydron + (Z)-3-aminoperacrylic acid in the cytosol. peroxyureidoacrylate hydrolase (EC 3.5.1.110), encoded by OHIPCCOO_03426.
- CTP(4-) + water -> CDP(3-) + hydron + hydrogenphosphate in the cytosol. nucleoside-triphosphatase (CTP) (EC 3.6.1.15, 3.6.1.5), encoded by OHIPCCOO_04903. Rhea 29387.
- CDP(3-) + water -> cytidine 5'-monophosphate(2-) + hydron + hydrogenphosphate in the cytosol. nucleoside-diphosphatase (CDP) (EC 3.6.1.5, 3.6.1.6), encoded by OHIPCCOO_00182. Rhea 64880.
- GTP(4-) + water -> GDP(3-) + hydron + hydrogenphosphate in the cytosol. nucleoside-triphosphatase (GTP) (EC 3.6.1.15, 3.6.1.5, 3.6.5.1), encoded by OHIPCCOO_04903 or OHIPCCOO_04728 or OHIPCCOO_01111 or OHIPCCOO_00898 or OHIPCCOO_01654 or OHIPCCOO_00208 or OHIPCCOO_04891. Rhea 19669.
- 2 GTP(4-) -> c-di-GMP(2-) + 2 diphosphate(3-) in the cytosol. diguanylate cyclase, encoded by OHIPCCOO_02817 or OHIPCCOO_02287 or OHIPCCOO_02656 or OHIPCCOO_03410 or OHIPCCOO_02704 or (OHIPCCOO_01832 and OHIPCCOO_01833 and OHIPCCOO_04160 and OHIPCCOO_02097). Rhea 24898.
- hydrogenphosphate + xanthosine <-> alpha-D-ribose 1-phosphate(2-) + 7H-xanthine in the cytosol. purine-nucleoside phosphorylase (Xanthosine) (EC 2.4.2.-, 2.4.2.1), encoded by GAP.
- 5-O-phosphonato-alpha-D-ribofuranosyl diphosphate(5-) + 7H-xanthine -> diphosphate(3-) + 5'-xanthylate(2-) in the cytosol. xanthine phosphoribosyltransferase (EC 2.4.2.22, 2.4.2.8), encoded by OHIPCCOO_04362.
- water + 5'-xanthylate(2-) -> hydrogenphosphate + xanthosine in the cytosol. 5'-nucleotidase (XMP) (EC 3.1.3.5), encoded by OHIPCCOO_01095. Rhea 28530.
- water + xanthosine -> D-ribofuranose + 7H-xanthine in the cytosol. Xanthosine hydrolase (EC 3.2.2.1), encoded by OHIPCCOO_04647.
- water + inosine -> hypoxanthine + D-ribofuranose in the cytosol. Inosine hydrolase (EC 3.2.2.1, 3.2.2.2, 3.2.2.8), encoded by OHIPCCOO_04647. Rhea 16657.
- dCTP(4-) + water -> 2'-deoxycytosine 5'-monophosphate(2-) + hydron + diphosphate(3-) in the cytosol. Nucleoside triphosphate pyrophosphorylase (dctp) (EC 3.6.1.12, 3.6.1.65, 3.6.1.9), encoded by OHIPCCOO_01579 or OHIPCCOO_01053 or OHIPCCOO_02325. Rhea 22636.
- 2'-deoxycytosine 5'-monophosphate(2-) + water -> 2'-deoxycytidine + hydrogenphosphate in the cytosol. 5'-nucleotidase (dCMP) (EC 3.1.3.5, 3.1.3.89), encoded by OHIPCCOO_01095 or OHIPCCOO_01542 or OHIPCCOO_04352. Rhea 29363.
- water + UDP(3-) -> hydron + hydrogenphosphate + uridine 5'-monophosphate(2-) in the cytosol. nucleoside-diphosphatase (UDP) (EC 3.1.3.2, 3.6.1.5, 3.6.1.6), encoded by OHIPCCOO_00182. Rhea 64876.
- dATP(4-) + water -> 2'-deoxyadenosine 5'-monophosphate(2-) + hydron + diphosphate(3-) in the cytosol. Nucleoside triphosphate pyrophosphorylase (datp) (EC 3.6.1.19, 3.6.1.9), encoded by OHIPCCOO_02212 or OHIPCCOO_01053. Rhea 28334.
- 2'-deoxyadenosine 5'-monophosphate(2-) + water -> 2'-deoxyadenosine + hydrogenphosphate in the cytosol. 5'-nucleotidase (dAMP) (EC 3.1.3.5, 3.1.3.89), encoded by OHIPCCOO_01095 or OHIPCCOO_01542 or OHIPCCOO_04352. Rhea 29371.
- dGTP(4-) + water -> 2'-deoxyguanosine 5'-monophosphate(2-) + hydron + diphosphate(3-) in the cytosol. Nucleoside triphosphate pyrophosphorylase (dgtp) (EC 3.6.1.-, 3.6.1.19, 3.6.1.9), encoded by OHIPCCOO_04577 or OHIPCCOO_01053. Rhea 28362.
- 2'-deoxyguanosine 5'-monophosphate(2-) + water -> 2'-deoxyguanosine + hydrogenphosphate in the cytosol. 5'-nucleotidase (dGMP) (EC 3.1.3.5, 3.1.3.89), encoded by OHIPCCOO_01095 or OHIPCCOO_01542 or OHIPCCOO_00440 or OHIPCCOO_04352. Rhea 29379.
- dGTP(4-) + water -> 2'-deoxyguanosine + triphosphate(4-) in the cytosol. Nucleoside triphosphate tripolyhydrolase (EC 3.1.5.1), encoded by OHIPCCOO_04464. Rhea 15193.
- ATP(4-) + water -> adenosine 5'-monophosphate(2-) + hydron + diphosphate(3-) in the cytosol. Nucleoside triphosphate pyrophosphorylase (atp) (EC 3.6.1.8, 3.6.1.9), encoded by OHIPCCOO_01053 or OHIPCCOO_03595. Rhea 14245.
- ATP(4-) -> 3',5'-cyclic AMP(1-) + diphosphate(3-) in the cytosol. adenylate cyclase (EC 4.6.1.1), encoded by OHIPCCOO_05300. Rhea 15389.
- 3',5'-cyclic AMP(1-) + water -> adenosine 5'-monophosphate(2-) + hydron in the cytosol. 3',5'-cyclic-nucleotide phosphodiesterase (EC 3.1.4.17, 3.1.4.53), encoded by OHIPCCOO_02705 or OHIPCCOO_00778. Rhea 25277.
- P(1),P(4)-bis(5'-guanosyl) tetraphosphate(4-) + water -> 2 GDP(3-) + 2 hydron in the cytosol. Gp4G hydrolase, encoded by OHIPCCOO_04625. Rhea 30203.
- GTP(4-) + water -> GDP(3-) + hydron + hydrogenphosphate in the periplasm. nucleoside-triphosphatase (GTP) (periplasm) (EC 3.6.1.15, 3.6.1.5, 3.6.5.1), encoded by OHIPCCOO_03455. Rhea 19669.
- 2'-deoxyguanosine 5'-monophosphate(2-) + water -> 2'-deoxyguanosine + hydrogenphosphate in the periplasm. 5'-nucleotidase (dGMP) (EC 3.1.3.5, 3.1.3.89), encoded by OHIPCCOO_05013 or OHIPCCOO_04061. Rhea 29379.
- 2',3'-cyclic UMP(1-) + water -> 3'-UMP(2-) + hydron in the periplasm. 2',3'-cyclic-nucleotide phosphodiesterase (UMP) (periplasm) (EC 3.1.4.16), encoded by OHIPCCOO_04850. Rhea 27878.
- 3'-UMP(2-) + water -> hydrogenphosphate + uridine in the periplasm. 3'-nucleotidase (UMP) (periplasm) (EC 3.1.3.6), encoded by OHIPCCOO_04850 or OHIPCCOO_04162. Rhea 27890.
- 2',3'-cyclic CMP(1-) + water -> 3'-CMP(2-) + hydron in the periplasm. 2',3'-cyclic-nucleotide phosphodiesterase (CMP) (periplasm) (EC 3.1.4.16), encoded by OHIPCCOO_04850. Rhea 27882.
- 3'-CMP(2-) + water -> cytidine + hydrogenphosphate in the periplasm. 3'-nucleotidase (CMP) (periplasm) (EC 3.1.3.6), encoded by OHIPCCOO_04850 or OHIPCCOO_04162 or OHIPCCOO_04162. Rhea 27894.
- 2',3'-cyclic GMP(1-) + water -> guanosine 3'-monophosphate(2-) + hydron in the periplasm. 2',3'-cyclic-nucleotide phosphodiesterase (GMP) (periplasm) (EC 3.1.4.16), encoded by OHIPCCOO_04850. Rhea 27858.
- guanosine 3'-monophosphate(2-) + water -> guanosine + hydrogenphosphate in the periplasm. 3'-nucleotidase (GMP) (periplasm) (EC 3.1.3.6), encoded by OHIPCCOO_04850 or OHIPCCOO_04162. Rhea 27862.
- water + 5'-xanthylate(2-) -> hydrogenphosphate + xanthosine in the periplasm. 5'-nucleotidase (XMP) (EC 3.1.3.5), encoded by OHIPCCOO_05013 or OHIPCCOO_04061. Rhea 28530.
- dUMP(2-) + water -> 2'-deoxyuridine + hydrogenphosphate in the periplasm. 5'-nucleotidase (dUMP) (EC 3.1.3.5, 3.1.3.89), encoded by OHIPCCOO_04061 or OHIPCCOO_05013. Rhea 29355.
- water + uridine 5'-monophosphate(2-) -> hydrogenphosphate + uridine in the periplasm. 5'-nucleotidase (UMP) (EC 3.1.3.5), encoded by OHIPCCOO_05013 or OHIPCCOO_04061 or OHIPCCOO_04162. Rhea 29359.
- 2'-deoxycytosine 5'-monophosphate(2-) + water -> 2'-deoxycytidine + hydrogenphosphate in the periplasm. 5'-nucleotidase (dCMP) (EC 3.1.3.5, 3.1.3.89), encoded by OHIPCCOO_04061 or OHIPCCOO_05013. Rhea 29363.
- cytidine 5'-monophosphate(2-) + water -> cytidine + hydrogenphosphate in the periplasm. 5'-nucleotidase (CMP) (EC 3.1.3.5, 3.1.3.91), encoded by OHIPCCOO_04061 or OHIPCCOO_05013 or OHIPCCOO_04162. Rhea 29367.
- dTMP(2-) + water -> hydrogenphosphate + thymidine in the periplasm. 5'-nucleotidase (dTMP) (EC 3.1.3.35, 3.1.3.5, 3.1.3.89), encoded by OHIPCCOO_05013 or OHIPCCOO_04061. Rhea 11080.
- 2'-deoxyadenosine 5'-monophosphate(2-) + water -> 2'-deoxyadenosine + hydrogenphosphate in the periplasm. 5'-nucleotidase (dAMP) (EC 3.1.3.5, 3.1.3.89), encoded by OHIPCCOO_04061 or OHIPCCOO_05013. Rhea 29371.
- adenosine 5'-monophosphate(2-) + water -> adenosine + hydrogenphosphate in the periplasm. 5'-nucleotidase (AMP) (EC 3.1.3.5), encoded by OHIPCCOO_04061 or OHIPCCOO_05013 or OHIPCCOO_04162. Rhea 29375.
- guanosine 5'-monophosphate(2-) + water -> guanosine + hydrogenphosphate in the periplasm. 5'-nucleotidase (GMP) (EC 3.1.3.5), encoded by OHIPCCOO_04061 or OHIPCCOO_05013 or OHIPCCOO_04162. Rhea 27714.
- 2'-deoxyinosine 5'-phosphate(2-) + water -> 2'-deoxyinosine + hydrogenphosphate in the periplasm. 5'-nucleotidase (dIMP) (periplasm), encoded by OHIPCCOO_04061 or OHIPCCOO_05013. Rhea 29383.
- 2',3'-cyclic AMP(1-) + water -> 3'-AMP(2-) + hydron in the periplasm. 2',3'-cyclic-nucleotide phosphodiesterase (AMP) (periplasm) (EC 3.1.4.16), encoded by OHIPCCOO_04850. Rhea 27886.
- 3'-AMP(2-) + water -> adenosine + hydrogenphosphate in the periplasm. 3'-nucleotidase (AMP) (periplasm) (EC 3.1.3.6), encoded by OHIPCCOO_04850 or OHIPCCOO_04162. Rhea 27898.
- water + IMP(2-) -> inosine + hydrogenphosphate in the periplasm. 5'-nucleotidase (IMP) (EC 3.1.3.5, 3.1.3.99), encoded by OHIPCCOO_04061 or OHIPCCOO_05013. Rhea 27718.
- 3',5'-cyclic GMP(1-) + water -> guanosine 5'-monophosphate(2-) + hydron in the cytosol. 3',5'-cyclic-nucleotide phosphodiesterase (EC 3.1.4.17, 3.1.4.35), encoded by OHIPCCOO_02705. Rhea 16957.
- pGpG(3-) + water -> 2 guanosine 5'-monophosphate(2-) + hydron in the cytosol. linear diguanylate phosphodiesterase, encoded by OHIPCCOO_02881.

Genes: OHIPCCOO_04362, OHIPCCOO_04553, OHIPCCOO_04068, OHIPCCOO_01326, OHIPCCOO_05274, OHIPCCOO_03114, OHIPCCOO_00182, OHIPCCOO_04696, OHIPCCOO_04577, OHIPCCOO_01053, OHIPCCOO_01834, OHIPCCOO_04464, OHIPCCOO_04694, OHIPCCOO_01006, OHIPCCOO_02994, OHIPCCOO_04065, OHIPCCOO_01095, OHIPCCOO_04706, OHIPCCOO_03882, OHIPCCOO_01542, OHIPCCOO_04352, OHIPCCOO_03590, OHIPCCOO_04455, OHIPCCOO_01347, OHIPCCOO_00440, OHIPCCOO_04073, OHIPCCOO_02464, OHIPCCOO_00078, OHIPCCOO_00151, OHIPCCOO_03232, OHIPCCOO_02013, OHIPCCOO_01579, OHIPCCOO_02325, OHIPCCOO_03595, OHIPCCOO_00573, OHIPCCOO_01685, OHIPCCOO_01835, OHIPCCOO_04206, OHIPCCOO_03915, OHIPCCOO_04625, OHIPCCOO_05300, OHIPCCOO_04903, OHIPCCOO_04728, OHIPCCOO_01111, OHIPCCOO_00898, OHIPCCOO_01654, OHIPCCOO_00208, OHIPCCOO_04891, OHIPCCOO_03455, OHIPCCOO_05013, OHIPCCOO_04061, OHIPCCOO_04850, OHIPCCOO_04162, OHIPCCOO_00856, OHIPCCOO_04647, OHIPCCOO_02212, OHIPCCOO_00947, OHIPCCOO_00946, OHIPCCOO_00945, OHIPCCOO_00159, OHIPCCOO_02705, OHIPCCOO_00778, OHIPCCOO_04684, OHIPCCOO_01681, OHIPCCOO_01682, OHIPCCOO_02817, OHIPCCOO_02287, OHIPCCOO_02656, OHIPCCOO_03410, OHIPCCOO_02704, OHIPCCOO_01832, OHIPCCOO_01833, OHIPCCOO_04160, OHIPCCOO_02097, OHIPCCOO_03428, OHIPCCOO_02881, OHIPCCOO_03429, OHIPCCOO_02652, OHIPCCOO_02223, OHIPCCOO_03426, OHIPCCOO_04935, OHIPCCOO_03427, OHIPCCOO_03430, OHIPCCOO_03425, GAP